One subsystem of AGORA2 Escherichia coli P0304777 9, a genome-scale metabolic model of Escherichia coli P0304777 9, version 2.01: 16 reactions and 16 genes.

1. 3-Hydroxyphenylacetate,NADH:oxygen oxidoreductase (3-hydroxylating), EC 1.14.13.3
   3-Hydroxyphenylacetate + proton + Nicotinamide adenine dinucleotide - reduced + O2 => (3,4-dihydroxyphenyl)acetate + Water + Nicotinamide adenine dinucleotide  (cytosol)
   Genes: ECP03047779_RS23740
   MetaNetX MNXR15304

2. 3,4-dihydroxyphenylacetate 2,3-dioxygenase, EC 1.13.11.15
   (3,4-dihydroxyphenyl)acetate + O2 => 5-Carboxymethyl-2-hydroxymuconate semialdehyde + proton  (cytosol)
   Genes: ECP03047779_RS23770
   MetaNetX MNXR56777

3. 4 carboxy 2 hydroxymuconate 6 semialdehyde dehydrogenase, EC 1.1.1.312
   5-Carboxymethyl-2-hydroxymuconate semialdehyde + Water + Nicotinamide adenine dinucleotide => 5-Carboxymethyl-2-hydroxymuconate + 2 proton + Nicotinamide adenine dinucleotide - reduced  (cytosol)
   Genes: ECP03047779_RS23775
   MetaNetX MNXR56603

4. 5 carboxymethyl 2 hydroxymuconate delta isomerase, EC 5.3.3.10
   5-Carboxymethyl-2-hydroxymuconate <=> 5-Carboxy-2-oxohept-3-enedioate  (cytosol)
   Genes: ECP03047779_RS23765
   MetaNetX MNXR81415

5. 5 carboxy 2 oxohept 3 enedioate decarboxylation, EC 4.1.1.68
   5-Carboxy-2-oxohept-3-enedioate + proton => 2-Hydroxyhepta-2-4-dienedioate + Carbon dioxide  (cytosol)
   Genes: ECP03047779_RS23780
   MetaNetX MNXR85217

6. 2-hydroxyhepta-2,4-diene-1,7-dioate isomerase, EC 4.1.1.68
   2-Hydroxyhepta-2-4-dienedioate <=> 2-Oxohept-3-ene-1,7-dioate  (cytosol)
   Genes: ECP03047779_RS23780
   MetaNetX MNXR85184

7. 2-oxo-hept-3-ene-1,7-dioate hydratase, EC 4.2.1.-
   2-Oxohept-3-ene-1,7-dioate + Water => 2,4-Dihydroxyhept-2-enedioate  (cytosol)
   Genes: ECP03047779_RS23760
   MetaNetX MNXR83522

8. 2,4-dihydroxyhept-2-ene-1,7-dioic acid aldolase, EC 4.1.2.52
   2,4-Dihydroxyhept-2-enedioate => Pyruvate + Succinic semialdehyde  (cytosol)
   Genes: ECP03047779_RS23755
   MetaNetX MNXR59271

9. 4-hydroxyphenylacetate,nadh[c]:oxygen oxidoreductase (3-hydroxylating), EC 1.14.13.3
   4-hydroxyphenylacetate + proton + Nicotinamide adenine dinucleotide - reduced + O2 => (3,4-dihydroxyphenyl)acetate + Water + Nicotinamide adenine dinucleotide  (cytosol)
   Genes: ECP03047779_RS23740
   MetaNetX MNXR72011

10. Arogenate dehydrogenase (NAD+), EC 1.3.1.43
   L-Arogenate + Nicotinamide adenine dinucleotide <=> Carbon dioxide + Nicotinamide adenine dinucleotide - reduced + L-tyrosine  (cytosol)
   Genes: 1116170.3.2727_10_23.peg
   MetaNetX MNXR7251

11. 2-iminoacetate synthase
   S-Adenosyl-L-methionine + Nicotinamide adenine dinucleotide phosphate - reduced + L-tyrosine <=> 5-Deoxyadenosine + proton + Iminoglycine + L-methionine + Nicotinamide adenine dinucleotide phosphate + p-Cresol  (cytosol)
   Genes: 1116170.3.4190.peg

12. Tyrosine Transaminase, EC 2.6.1.1, 2.6.1.5, 2.6.1.57, 2.6.1.9
   2-Oxoglutarate + L-tyrosine <=> 3-(4-hydroxyphenyl)pyruvate + L-glutamate  (cytosol)
   Genes: 1116170.3.1008_21.peg or 1116170.3.2169_20.peg or 1116170.3.4270_16.peg or 1116170.3.4659_21.peg
   KEGG R00734; MetaNetX MNXR105000

13. 4-Hydroxyphenylpyruvate:Oxygen Oxidoreductase, EC 1.13.11.27
   3-(4-hydroxyphenyl)pyruvate + O2 => Carbon dioxide + homogentisate  (cytosol)
   Genes: ECP03047779_RS22565
   Rhea 16192; KEGG R02521; MetaNetX MNXR94843

14. prephenate dehydrogenase, EC 1.3.1.12
   Nicotinamide adenine dinucleotide + Prephenate => 3-(4-hydroxyphenyl)pyruvate + Carbon dioxide + Nicotinamide adenine dinucleotide - reduced  (cytosol)
   Genes: 1116170.3.2727_10_23.peg
   MetaNetX MNXR4402

15. PrephenateNADP+ oxidoreductase(decarboxylating), EC 1.3.1.13
   Nicotinamide adenine dinucleotide phosphate + Prephenate => 3-(4-hydroxyphenyl)pyruvate + Carbon dioxide + Nicotinamide adenine dinucleotide phosphate - reduced  (cytosol)
   Genes: ECP03047779_RS13905
   MetaNetX MNXR4403

16. Tyramine:Oxygen Oxidoreductase (Deaminating) (Flavin-Containing) (Cytosol), EC 1.4.3.21, 1.4.3.4, 1.4.9.2, 1.4.99.4
   Water + O2 + Tyramine => (4-hydroxyphenyl)acetaldehyde + Hydrogen peroxide + Ammonium  (cytosol)
   Genes: ECP03047779_RS07730
   KEGG R02382; MetaNetX MNXR104996

Genes: 1116170.3.4190.peg, ECP03047779_RS22565, ECP03047779_RS23740, ECP03047779_RS23775, ECP03047779_RS23780, ECP03047779_RS23765, ECP03047779_RS23755, ECP03047779_RS23770, 1116170.3.2727_10_23.peg, ECP03047779_RS23760, ECP03047779_RS13905, ECP03047779_RS07730, 1116170.3.1008_21.peg, 1116170.3.2169_20.peg, 1116170.3.4270_16.peg, 1116170.3.4659_21.peg

Subsystem: Tyrosine metabolism